Alternate Carbon Metabolism in Bacteroides cellulosilyticus DSM 14838
Subsystem of Bacteroides cellulosilyticus DSM 14838 (cgj-tang/MAMBO_MCMC_run), a genome-scale metabolic model of Bacteroides cellulosilyticus DSM 14838. It holds 59 reactions and 122 genes.
The model file names no subsystems; reactions are grouped by the subsystem or pathway that their identifiers have in BiGG, VMH, KEGG or MetaCyc, so a group may be only a fragment of its pathway.

1. S-Propane-1,2-diol facilitated transport
   (S)-propane-1,2-diol [extracellular] <=> (S)-propane-1,2-diol [cytosol]

2. lacaldehyde reductase (S-propane-1,2-diol forming), EC 1.1.1.77
   H+ + (S)-lactaldehyde + NADH <=> (S)-propane-1,2-diol + NAD+  (cytosol)
   Genes: 0000000.0.peg.4159

3. arabinose-5-phosphate isomerase, EC 5.3.1.13
   D-ribulose 5-phosphate(2-) <=> D-Arabinose 5-phosphate  (cytosol)
   Genes: 0000000.0.peg.1419

4. adenosine hydrolase, EC 3.2.2.8
   Adenosine + H2O => Adenine + D-ribose  (cytosol)
   Genes: 0000000.0.peg.1552

5. ribokinase, EC 2.7.1.15
   ATP + D-ribose => ADP + H+ + alpha-D-Ribose 5-phosphate  (cytosol)
   Genes: 0000000.0.peg.1543 or 0000000.0.peg.2187 or 0000000.0.peg.3602 or 0000000.0.peg.4779

6. N-acetylglucosamine-6-phosphate deacetylase, EC 3.5.1.25
   N-acetyl-D-glucosamine 6-phosphate(2-) + H2O => acetate + D-Glucosamine 6-phosphate  (cytosol)
   Genes: 0000000.0.peg.2425

7. glucosamine-6-phosphate deaminase, EC 3.5.99.6
   D-Glucosamine 6-phosphate + H2O => D-Fructose 6-phosphate + Ammonium  (cytosol)
   Genes: 0000000.0.peg.2424 or 0000000.0.peg.2830 or 0000000.0.peg.3600 or 0000000.0.peg.4912 or 0000000.0.peg.4996

8. mannose-6-phosphate isomerase, EC 5.3.1.8
   D-Mannose 6-phosphate <=> D-Fructose 6-phosphate  (cytosol)
   Genes: 0000000.0.peg.4503

9. alcohol dehydrogenase (methanol), EC 1.1.1.1
   methanol + NAD+ <=> formaldehyde + H+ + NADH  (cytosol)

10. alcohol dehydrogenase (glycerol), EC 1.1.1.1
   D-Glyceraldehyde + H+ + NADH <=> Glycerol + NAD+  (cytosol)
   Genes: 0000000.0.peg.331 or 0000000.0.peg.3539

11. alcohol dehydrogenase (butanol), EC 1.1.1.-
   butanol + NAD+ <=> Butanal + H+ + NADH  (cytosol)
   Genes: 0000000.0.peg.351 or 0000000.0.peg.4479

12. altronate hydrolase, EC 4.2.1.7
   D-Altronate => 2-Dehydro-3-deoxy-D-gluconate + H2O  (cytosol)
   Genes: 0000000.0.peg.4062

13. 2-dehydro-3-deoxygluconokinase, EC 2.7.1.178, 2.7.1.45
   2-Dehydro-3-deoxy-D-gluconate + ATP => 2-Dehydro-3-deoxy-D-gluconate 6-phosphate + ADP + H+  (cytosol)
   Genes: (537012.5.peg.3949 and 537012.5.peg.3950) or 537012.5.peg.4585

14. L-arabinose isomerase, EC 5.3.1.4
   L-arabinose <=> L-Ribulose  (cytosol)
   Genes: 0000000.0.peg.4889

15. L-ribulokinase (L-ribulose), EC 2.7.1.16
   ATP + L-Ribulose => ADP + H+ + L-Ribulose 5-phosphate  (cytosol)
   Genes: 0000000.0.peg.4890

16. L-ribulose-phosphate 4-epimerase, EC 5.1.3.4
   L-Ribulose 5-phosphate <=> D-xylulose 5-phosphate(2-)  (cytosol)
   Genes: 0000000.0.peg.4888

17. Deoxyribokinase, EC 2.7.1.15
   ATP + 2-deoxy-D-ribose => 2-deoxy-D-ribose 5-phosphate(2-) + ADP + H+  (cytosol)
   Genes: 0000000.0.peg.1543 or 0000000.0.peg.2187 or 0000000.0.peg.3602 or 0000000.0.peg.4779

18. L-fucose isomerase, EC 5.3.1.25
   L-fucose <=> L-fuculose  (cytosol)
   Genes: 0000000.0.peg.3622 and 0000000.0.peg.3623

19. L-fuculokinase, EC 2.7.1.51
   ATP + L-fuculose => ADP + L-Fuculose 1-phosphate + H+  (cytosol)
   Genes: 0000000.0.peg.3620

20. L-fuculose 1-phosphate aldolase, EC 4.1.2.17
   L-Fuculose 1-phosphate <=> Dihydroxyacetone phosphate + (S)-lactaldehyde  (cytosol)
   Genes: 0000000.0.peg.3621

21. alkaline phosphatase, EC 3.1.3.1
   Dihydroxyacetone phosphate + H2O => glycerone + phosphate  (cytosol)
   Genes: (0000000.0.peg.1023 and 0000000.0.peg.1024) or 0000000.0.peg.3221

22. glycerol-3-phosphate dehydrogenase (NADP), EC 1.1.1.94
   Glycerol 3-phosphate + NADP+ <=> Dihydroxyacetone phosphate + H+ + NADPH  (cytosol)
   Genes: 0000000.0.peg.781

23. Rhamnulose-1-phosphate aldolase, EC 4.1.2.19
   L-Rhamnulose 1-phosphate <=> Dihydroxyacetone phosphate + (S)-lactaldehyde  (cytosol)
   Genes: 0000000.0.peg.1520

24. Tagatose-bisphosphate aldolase, EC 4.1.2.40
   D-Tagatose 1,6-biphosphate <=> Dihydroxyacetone phosphate + Glyceraldehyde 3-phosphate  (cytosol)

25. beta-fructofuranosidase, EC 3.2.1.26
   H2O + Sucrose 6-phosphate => D-Fructose + D-Glucose 6-phosphate  (cytosol)
   Genes: 0000000.0.peg.4788

26. hexokinase (D-fructose:ATP), EC 2.7.1.1
   ATP + D-Fructose => ADP + D-Fructose 6-phosphate + H+  (cytosol)
   Genes: 0000000.0.peg.1420 or 0000000.0.peg.4785

27. xylose isomerase, EC 5.3.1.5
   D-glucose <=> D-Fructose  (cytosol)
   Genes: 0000000.0.peg.4243

28. phosphoglucomutase, EC 5.4.2.2
   D-Glucose 1-phosphate <=> D-Glucose 6-phosphate  (cytosol)
   Genes: 0000000.0.peg.468

29. a-galactosidase (melibiose), EC 3.2.1.22
   H2O + Melibiose => D-Galactose + D-glucose  (cytosol)
   Genes: 0000000.0.peg.1770 or (0000000.0.peg.1960 and 0000000.0.peg.1961) or 0000000.0.peg.4025 or 0000000.0.peg.4642 or 0000000.0.peg.4781 or 0000000.0.peg.5064

30. glucuronate isomerase (D-glucuronate), EC 5.3.1.12
   D-glucuronate <=> D-Fructuronate  (cytosol)
   Genes: 0000000.0.peg.4276

31. Mannonate oxidoreductase, EC 1.1.1.57
   D-Mannonate + NAD+ <=> D-Fructuronate + H+ + NADH  (cytosol)
   Genes: 0000000.0.peg.1377 or 0000000.0.peg.2940

32. glucuronate isomerase (D-galacturonate), EC 5.3.1.12
   D-Galacturonate <=> D-Tagaturonate  (cytosol)
   Genes: 0000000.0.peg.4276

33. tagaturonate reductase, EC 1.1.1.58
   D-Altronate + NAD+ <=> H+ + NADH + D-Tagaturonate  (cytosol)
   Genes: 0000000.0.peg.4278

34. hexokinase (D-mannose:ATP), EC 2.7.1.7
   ATP + D-Mannose => ADP + H+ + D-Mannose 6-phosphate  (cytosol)

35. phosphomannomutase, EC 5.4.2.8
   D-Mannose 1-phosphate <=> D-Mannose 6-phosphate  (cytosol)
   Genes: 0000000.0.peg.990

36. hydroxypyruvate isomerase, EC 5.3.1.22
   3-hydroxypyruvate <=> 2-Hydroxy-3-oxopropanoate  (cytosol)
   Genes: 0000000.0.peg.1161

37. tartronate semialdehyde reductase, EC 1.1.1.60
   2-Hydroxy-3-oxopropanoate + H+ + NADH <=> D-glycerate + NAD+  (cytosol)

38. b-galactosidase, EC 3.2.1.23
   H2O + Lactose => D-Galactose + D-glucose  (cytosol)
   Genes: 0000000.0.peg.108 or 0000000.0.peg.1187 or 0000000.0.peg.1206 or 0000000.0.peg.1248 or (0000000.0.peg.1368 and 0000000.0.peg.2676) or 0000000.0.peg.1375 or 0000000.0.peg.1498 or 0000000.0.peg.1551 or 0000000.0.peg.1618 or 0000000.0.peg.1757 or 0000000.0.peg.1764 or (0000000.0.peg.178 and 0000000.0.peg.179 and 0000000.0.peg.180 and 0000000.0.peg.4999) or 0000000.0.peg.1893 or 0000000.0.peg.1896 or 0000000.0.peg.1974 or 0000000.0.peg.205 or 0000000.0.peg.2122 or (0000000.0.peg.214 and 0000000.0.peg.2550) or 0000000.0.peg.2294 or 0000000.0.peg.2316 or 0000000.0.peg.2328 or (0000000.0.peg.2542 and 0000000.0.peg.2543) or 0000000.0.peg.2548 or 0000000.0.peg.2992 or 0000000.0.peg.2999 or 0000000.0.peg.3102 or 0000000.0.peg.3116 or 0000000.0.peg.3280 or 0000000.0.peg.4047 or (0000000.0.peg.406 and 0000000.0.peg.407 and 0000000.0.peg.408 and 0000000.0.peg.4598) or 0000000.0.peg.4626 or 0000000.0.peg.4738 or 0000000.0.peg.621 or 0000000.0.peg.637 or 0000000.0.peg.785

39. Maltodextrin glucosidase (maltotriose), EC 3.2.1.20
   H2O + maltotriose => D-glucose + Maltose  (cytosol)

40. Amylomaltase (maltotriose), EC 2.4.1.25
   Maltose + maltotriose => D-glucose + Maltotetraose  (cytosol)
   Genes: 0000000.0.peg.747 or 0000000.0.peg.756

41. Amylomaltase (maltotetraose), EC 2.4.1.25
   Maltose + Maltotetraose => D-glucose + maltopentaose  (cytosol)
   Genes: 0000000.0.peg.747 or 0000000.0.peg.756

42. Amylomaltase (maltopentaose), EC 2.4.1.25
   Maltose + maltopentaose => D-glucose + Maltohexaose  (cytosol)
   Genes: 0000000.0.peg.747 or 0000000.0.peg.756

43. Amylomaltase (maltohexaose), EC 2.4.1.25
   Maltose + Maltohexaose => D-glucose + maltoheptaose  (cytosol)
   Genes: 0000000.0.peg.747 or 0000000.0.peg.756

44. maltose O-acetyltransferase, EC 2.3.1.79
   Acetyl-CoA + Maltose <=> Acetyl-maltose + CoA  (cytosol)
   Genes: 0000000.0.peg.2488 or 0000000.0.peg.866

45. methylmalonyl-CoA epimerase, EC 5.1.99.1
   (R)-methylmalonyl-CoA(5-) <=> (S)-methylmalonyl-CoA(5-)  (cytosol)
   Genes: 0000000.0.peg.3199

46. Methylmalonyl-CoA decarboxylase, EC 4.1.1.9
   H+ + (S)-methylmalonyl-CoA(5-) => CO2 + Propanoyl-CoA  (cytosol)
   Genes: 0000000.0.peg.1965 or (0000000.0.peg.3195 and 0000000.0.peg.3198) or 0000000.0.peg.5071

47. Phosphate acetyltransferase, EC 2.3.1.8
   phosphate + Propanoyl-CoA => CoA + Propanoyl phosphate  (cytosol)
   Genes: 0000000.0.peg.1026

48. Propionate kinase, EC 2.7.2.1
   ADP + Propanoyl phosphate <=> ATP + propionate  (cytosol)
   Genes: 0000000.0.peg.1025

49. D-mannonate hydrolyase, EC 4.2.1.8
   D-Mannonate => 2-Dehydro-3-deoxy-D-gluconate + H2O  (cytosol)
   Genes: 0000000.0.peg.1378 or 0000000.0.peg.2941

50. 2-Oxobutanoate formate lyase, EC 2.3.1.54
   2-Oxobutanoate + CoA => Formate + Propanoyl-CoA  (cytosol)
   Genes: 0000000.0.peg.3544

51. Phosphofructokinase, EC 2.7.1.11
   ATP + D-Tagatose 6-phosphate => ADP + H+ + D-Tagatose 1,6-biphosphate  (cytosol)
   Genes: 0000000.0.peg.1326 or 0000000.0.peg.827

52. Phosphoglycolate phosphatase, EC 3.1.3.18
   2-phosphonatoglycolate(3-) + H2O => glycolate + phosphate  (cytosol)
   Genes: 0000000.0.peg.2809 or 0000000.0.peg.3023

53. L-rhamnose isomerase, EC 5.3.1.14
   L-Rhamnose <=> L-Rhamnulose  (cytosol)
   Genes: 0000000.0.peg.1522

54. rhamnulokinase, EC 2.7.1.5
   ATP + L-Rhamnulose => ADP + H+ + L-Rhamnulose 1-phosphate  (cytosol)
   Genes: 0000000.0.peg.1523

55. sucrose hydrolyzing enzyme, EC 3.2.1.26
   H2O + Sucrose => D-Fructose + D-glucose  (cytosol)

56. UDPglucose 4-epimerase, EC 5.1.3.2
   UDPglucose <=> UDP-D-galactose(2-)  (cytosol)
   Genes: 0000000.0.peg.3700 or 0000000.0.peg.377 or 0000000.0.peg.3858 or 0000000.0.peg.3924 or 0000000.0.peg.656

57. UDPglucose--hexose-1-phosphate uridylyltransferase, EC 2.7.7.12
   (2R,3R,4S,5R,6R)-3,4,5-trihydroxy-6-(hydroxymethyl)oxan-2-yl phosphate + UDPglucose <=> D-Glucose 1-phosphate + UDP-D-galactose(2-)  (cytosol)

58. xylose isomerase, EC 5.3.1.5
   aldehydo-D-xylose <=> D-xylulose  (cytosol)
   Genes: 0000000.0.peg.4243

59. xylulokinase, EC 2.7.1.17
   ATP + D-xylulose => ADP + H+ + D-xylulose 5-phosphate(2-)  (cytosol)
   Genes: 0000000.0.peg.4242